De Novo Triacylglycerol Biosynthesis TG(20:2(11Z,14Z)/22:0/20:4(5Z,8Z,11Z,14Z)) (SMP0034752, PW035654)

Organism: Homo sapiens
Category: Metabolic

Description
A triglyceride (TG, triacylglycerol, TAG, or triacylglyceride) is an ester derived from glycerol and three fatty acids. Triglycerides are the main constituents of body fat in humans and other animals, as well as vegetable fat. They are also present in the blood to enable the bidirectional transference of adipose fat and blood glucose from the liver, and are a major component of human skin oils. (Wikipedia) De novo biosynthesis of triglycerides is also known as the phosphatidic acid pathway, and it is mainly associated with the liver and adipose tissue. All membrane-localized enzymes are coloured dark green in the image. First, dihydroxyacetone phosphate (or glycerone phosphate) from glycolysis is used by the cytosolic enzyme glycerol-3-phosphate dehydrogenase [NAD(+)] to synthesize sn-glycerol 3-phosphate. Second, the mitochondrial outer membrane enzyme glycerol-3-phosphate acyltransferase esterifies an acyl-group to the sn-1 position of sn-glycerol 3-phosphate to form 1-acyl-sn-glycerol 3-phosphate (lysophosphatidic acid or LPA). The next three steps are localized to the endoplasmic reticulum membrane. The enzyme 1-acyl-sn-glycerol-3-phosphate acyltransferase converts LPA into phosphatidic acid (1,2-diacyl-sn-glycerol 3-phosphate) by esterifying an acyl-group to the sn-2 position of the glycerol backbone. Next, magnesium-dependent phosphatidate phosphatase catalyzes the conversion of phosphatidic acid into diacylglycerol. Last, the enzyme diacylglycerol O-acyltransferase synthesizes triacylglycerol from diacylglycerol and a fatty acyl-CoA.

Reactions
1. NADH + Dihydroxyacetone phosphate + Hydrogen Ion => NAD + Glycerol 3-phosphate; enzyme: Glycerol-3-phosphate dehydrogenase [NAD(+)], cytoplasmic (GPD1)
2. Eicosadienoyl-CoA + Glycerol 3-phosphate => Coenzyme A + LPA(20:2(11Z,14Z)/0:0); enzyme: Glycerol-3-phosphate acyltransferase 1, mitochondrial (GPAM)
3. Docosanoyl-CoA + LPA(20:2(11Z,14Z)/0:0) => Coenzyme A + PA(20:2(11Z,14Z)/22:0); enzyme: 1-acyl-sn-glycerol-3-phosphate acyltransferase alpha (AGPAT1)
4. Water + PA(20:2(11Z,14Z)/22:0) => DG(20:2(11Z,14Z)/22:0/0:0) + Phosphate; enzyme: Phosphatidate phosphatase LPIN1 (LPIN1)
5. DG(20:2(11Z,14Z)/22:0/0:0) + Arachidonyl-CoA => Coenzyme A + TG(20:2(11Z,14Z)/22:0/20:4(5Z,8Z,11Z,14Z)); enzyme: Diacylglycerol O-acyltransferase 1 (DGAT1)

Linked pathways
Glycolysis via Dihydroxyacetone phosphate

Proteins
Glycerol-3-phosphate acyltransferase 1, mitochondrial (GPAM, Q9HCL2); Glycerol-3-phosphate dehydrogenase [NAD(+)], cytoplasmic (GPD1, P21695); 1-acyl-sn-glycerol-3-phosphate acyltransferase alpha (AGPAT1, Q99943); Diacylglycerol O-acyltransferase 1 (DGAT1, O75907); Phosphatidate phosphatase LPIN1 (LPIN1, Q14693)

Metabolites
Arachidonyl-CoA; Coenzyme A; DG(20:2(11Z,14Z)/22:0/0:0); Dihydroxyacetone phosphate; Docosanoyl-CoA; Eicosadienoyl-CoA; Glycerol 3-phosphate; Hydrogen Ion; LPA(20:2(11Z,14Z)/0:0); NAD; NADH; PA(20:2(11Z,14Z)/22:0); Phosphate; TG(20:2(11Z,14Z)/22:0/20:4(5Z,8Z,11Z,14Z)); Water

References
PMID 18238778, PMID 21873652, PMID 16214399, PMID 8944226, PMID 24549054, PMID 7772607, PMID 14702039, PMID 17974005